One subsystem of Model Exported from COBRA Toolbox (emilpaulitz/PCM), a genome-scale metabolic model of Arabidopsis thaliana: 6 reactions and 4 genes.

1. Tr_THF
   5,6,7,8-Tetrahydrofolate [cytosol] + THF biosynthesis ex-/import constraint [chloroplast] ⇌ 5,6,7,8-Tetrahydrofolate [chloroplast]
   Note: 10.1111/j.1399-3054.2006.00587.x

2. Folylpolyglutamate synthase, second glutamate, EC 6.3.2.17
   Adenosine 5-triphosphate + Glutamate + 2 H+, proton + 5,6,7,8-Tetrahydrofolate ⇌ Adenosine 5-diphosphate + Orthophosphate + THF-L-glutamate; Tetrahydropteroyldiglutamate;  (chloroplast)

3. Folylpolyglutamate synthase, third glutamate, EC 6.3.2.17
   Adenosine 5-triphosphate + Glutamate + THF-L-glutamate; Tetrahydropteroyldiglutamate; ⇌ Adenosine 5-diphosphate + Orthophosphate + Tetrahydropteroyltri-L-glutamate  (chloroplast)

4. chorismate:L-glutamine aminotransferase; 2.6.1.85
   Glutamine + H+, proton + Chorismate → Glutamate + 4-Amino-4-deoxychorismate  (chloroplast)

5. 4-amino-4-deoxychorismate pyruvate-lyase; 4.1.3.38
   4-Amino-4-deoxychorismate → Pyruvate + H+, proton + 4-Aminobenzoate; p-ABA  (chloroplast)
   Genes: (lcl_AYRZ02000009.1_prot_PHT73724.1_2161 and ASA2 [At2g29690] and AT3G55870 [At3g55870] and lcl_AYRZ02000009.1_prot_PHT73724.1_2161) or (lcl_AYRZ02000009.1_prot_PHT73724.1_2161 and ASA2 [At2g29690] and AT3G55870 [At3g55870] and lcl_AYRZ02000009.1_prot_PHT73724.1_2161) or (lcl_AYRZ02000009.1_prot_PHT73724.1_2161 and ASA2 [At2g29690] and AT3G55870 [At3g55870] and lcl_AYRZ02000009.1_prot_PHT73724.1_2161) or (lcl_AYRZ02000009.1_prot_PHT73724.1_2161 and ASA2 [At2g29690] and ASA1 [At5g05730] and lcl_AYRZ02000009.1_prot_PHT73724.1_2161) or (lcl_AYRZ02000009.1_prot_PHT73724.1_2161 and ASA2 [At2g29690] and ASA1 [At5g05730] and lcl_AYRZ02000009.1_prot_PHT73724.1_2161) or (lcl_AYRZ02000009.1_prot_PHT73724.1_2161 and ASA2 [At2g29690] and ASA1 [At5g05730] and lcl_AYRZ02000009.1_prot_PHT73724.1_2161)

6. p-ABA transporter, precursor for THF production
   4-Aminobenzoate; p-ABA [chloroplast] → 4-Aminobenzoate; p-ABA [cytosol] + THF biosynthesis ex-/import constraint [chloroplast]
   Note: 10.1111/j.1399-3054.2006.00587.x

Genes: lcl_AYRZ02000009.1_prot_PHT73724.1_2161, ASA2, AT3G55870, ASA1

Subsystem: THF biosynthesis